AGORA2 Enterococcus faecalis Merz204: Nucleotide salvage pathway
Organism: Enterococcus faecalis Merz204
4 reactions and 4 genes.

- Adenine + 5-Phospho-alpha-D-ribose 1-diphosphate -> AMP + Diphosphate in the cytosol. Adenine Phosphoribosyltransferase (EC 2.4.2.7, 2.4.2.8), encoded by WU7_RS11500.
- Guanine + 5-Phospho-alpha-D-ribose 1-diphosphate -> GMP + Diphosphate in the cytosol. Guanine Phosphoribosyltransferase (EC 2.4.2.22, 2.4.2.7, 2.4.2.8), encoded by WU7_RS04765.
- Hypoxanthine + 5-Phospho-alpha-D-ribose 1-diphosphate -> IMP + Diphosphate in the cytosol. Hypoxanthine Phosphoribosyltransferase (Hypoxanthine) (EC 2.4.2.8), encoded by WU7_RS04765.
- 5-Phospho-alpha-D-ribose 1-diphosphate + uracil -> Diphosphate + UMP in the cytosol. uracil phosphoribosyltransferase (EC 2.4.2.9), encoded by (WU7_RS14110 or WU7_RS11660) and WU7_RS11660.